tarmodelspombe (hongzhonglu/AlphaGEM): Transport [vm, ce]
Organism: an organism or community that the file does not name
8 reactions.

reaction | equation | compartment | EC | gene rule | PMID
1-phosphatidyl-1D-myo-inositol 3,5-bisphosphate (1-16:0, 2-16:1) transport, vacuolar membrane-cell envelope | 1-phosphatidyl-1D-myo-inositol 3,5-bisphosphate (1-16:0, 2-16:1) [vm] ⇌ 1-phosphatidyl-1D-myo-inositol 3,5-bisphosphate (1-16:0, 2-16:1) [ce] | several | - | - | -
1-phosphatidyl-1D-myo-inositol 3,5-bisphosphate (1-16:1, 2-16:1) transport, vacuolar membrane-cell envelope | 1-phosphatidyl-1D-myo-inositol 3,5-bisphosphate (1-16:1, 2-16:1) [vm] ⇌ 1-phosphatidyl-1D-myo-inositol 3,5-bisphosphate (1-16:1, 2-16:1) [ce] | several | - | - | -
1-phosphatidyl-1D-myo-inositol 3,5-bisphosphate (1-18:0, 2-16:1) transport, vacuolar membrane-cell envelope | 1-phosphatidyl-1D-myo-inositol 3,5-bisphosphate (1-18:0, 2-16:1) [vm] ⇌ 1-phosphatidyl-1D-myo-inositol 3,5-bisphosphate (1-18:0, 2-16:1) [ce] | several | - | - | -
1-phosphatidyl-1D-myo-inositol 3,5-bisphosphate (1-18:1, 2-16:1) transport, vacuolar membrane-cell envelope | 1-phosphatidyl-1D-myo-inositol 3,5-bisphosphate (1-18:1, 2-16:1) [vm] ⇌ 1-phosphatidyl-1D-myo-inositol 3,5-bisphosphate (1-18:1, 2-16:1) [ce] | several | - | - | -
1-phosphatidyl-1D-myo-inositol 3,5-bisphosphate (1-16:0, 2-18:1) transport, vacuolar membrane-cell envelope | 1-phosphatidyl-1D-myo-inositol 3,5-bisphosphate (1-16:0, 2-18:1) [vm] ⇌ 1-phosphatidyl-1D-myo-inositol 3,5-bisphosphate (1-16:0, 2-18:1) [ce] | several | - | - | -
1-phosphatidyl-1D-myo-inositol 3,5-bisphosphate (1-16:1, 2-18:1) transport, vacuolar membrane-cell envelope | 1-phosphatidyl-1D-myo-inositol 3,5-bisphosphate (1-16:1, 2-18:1) [vm] ⇌ 1-phosphatidyl-1D-myo-inositol 3,5-bisphosphate (1-16:1, 2-18:1) [ce] | several | - | - | -
1-phosphatidyl-1D-myo-inositol 3,5-bisphosphate (1-18:0, 2-18:1) transport, vacuolar membrane-cell envelope | 1-phosphatidyl-1D-myo-inositol 3,5-bisphosphate (1-18:0, 2-18:1) [vm] ⇌ 1-phosphatidyl-1D-myo-inositol 3,5-bisphosphate (1-18:0, 2-18:1) [ce] | several | - | - | -
1-phosphatidyl-1D-myo-inositol 3,5-bisphosphate (1-18:1, 2-18:1) transport, vacuolar membrane-cell envelope | 1-phosphatidyl-1D-myo-inositol 3,5-bisphosphate (1-18:1, 2-18:1) [vm] ⇌ 1-phosphatidyl-1D-myo-inositol 3,5-bisphosphate (1-18:1, 2-18:1) [ce] | several | - | - | -